AGORA2 Ruminococcaceae nov ERR2221149: Pentose phosphate pathway
Organism: Ruminococcaceae nov ERR2221149
13 reactions and 13 genes.

reaction | equation | compartment | EC | gene rule | PMID
Deoxyribokinase | ATP + 2-deoxy-D-ribose -> 2-deoxy-D-ribose 5-phosphate(2-) + ADP + H+ | cytosol | 2.7.1.15 | ERR2221149.contigs.RAST.CDS.1733 | -
Ribokinase | ATP + D-ribose -> ADP + H+ + alpha-D-Ribose 5-phosphate | cytosol | 2.7.1.15 | ERR2221149.contigs.RAST.CDS.1733 | -
Phosphoribosylpyrophosphate Synthetase | ATP + alpha-D-Ribose 5-phosphate <-> AMP + H+ + 5-Phospho-alpha-D-ribose 1-diphosphate | cytosol | 2.7.6.1 | ERR2221149.contigs.RAST.CDS.2368 | -
Ribose-5-Phosphate Isomerase | alpha-D-Ribose 5-phosphate <-> D-ribulose 5-phosphate(2-) | cytosol | 5.3.1.6 | ERR2221149.contigs.RAST.CDS.2395 or ERR2221149.contigs.RAST.CDS.2371 | -
Ribulose 5-Phosphate 3-Epimerase | D-ribulose 5-phosphate(2-) <-> D-xylulose 5-phosphate(2-) | cytosol | 5.1.3.1 | ERR2221149.contigs.RAST.CDS.1161 | -
Transketolase | alpha-D-Ribose 5-phosphate + D-xylulose 5-phosphate(2-) <-> Glyceraldehyde 3-phosphate + Sedoheptulose 7-phosphate | cytosol | 2.2.1.1 | ERR2221149.contigs.RAST.CDS.1389 or ERR2221149.contigs.RAST.CDS.1390 | -
Transaldolase | Glyceraldehyde 3-phosphate + Sedoheptulose 7-phosphate <-> D-Erythrose 4-phosphate + D-Fructose 6-phosphate | cytosol | 2.2.1.2 | ERR2221149.contigs.RAST.CDS.1391 | -
Sedoheptulose 1,7-bisphosphate D-glyceraldehyde-3-phosphate-lyase | Sedoheptulose 1,7-bisphosphate <-> Dihydroxyacetone phosphate + D-Erythrose 4-phosphate | cytosol | 4.1.2.13 | ERR2221149.contigs.RAST.CDS.2541 | -
Transketolase | D-Erythrose 4-phosphate + D-xylulose 5-phosphate(2-) <-> D-Fructose 6-phosphate + Glyceraldehyde 3-phosphate | cytosol | 2.2.1.1 | ERR2221149.contigs.RAST.CDS.1389 or ERR2221149.contigs.RAST.CDS.1390 | -
ATPSedoheptulose 7-phosphate 1-phosphotransferase | ATP + Sedoheptulose 7-phosphate -> ADP + H+ + Sedoheptulose 1,7-bisphosphate | cytosol | 2.7.1.11 | ERR2221149.contigs.RAST.CDS.2063 or ERR2221149.contigs.RAST.CDS.717 | -
D-Ribulokinase | ATP + D-ribulose -> ADP + H+ + D-ribulose 5-phosphate(2-) | cytosol | 2.7.1.47 | ERR2221149.contigs.RAST.CDS.770 | -
L-ribulokinase (L-ribulose) | ATP + L-Ribulose -> ADP + H+ + L-Ribulose 5-phosphate | cytosol | 2.7.1.16 | ERR2221149.contigs.RAST.CDS.770 | -
Xylulokinase | ATP + D-xylulose -> ADP + H+ + D-xylulose 5-phosphate(2-) | cytosol | 2.7.1.17 | ERR2221149.contigs.RAST.CDS.1394 | -